One subsystem of KBase model GCF_000165715.2, a genome-scale metabolic model of Rubinisphaera brasiliensis DSM 5305: 92 reactions and 10 genes.
The model file names no subsystems; reactions are grouped by the subsystem or pathway that their identifiers have in BiGG, VMH, KEGG or MetaCyc, so a group may be only a fragment of its pathway.

1. Lysophospholipase L1 (2-acylglycerophosphoethanolamine, n-C16:1) (periplasm), EC 3.1.1.5
   H2O + 1-Acyl-sn-glycero-3-phosphoethanolamine hexadec-9-enoyl ⇌ H+ + Glycerophosphoethanolamine + hexadecenoate  (cytosol)
   Genes: PLABR_RS11230

2. Lysophospholipase L2 (2-acylglycerophosphoethanolamine, n-C12:0), EC 3.1.1.5
   H2O + 2-Acyl-sn-glycero-3-phosphoethanolamine dodecanoyl ⇌ H+ + Glycerophosphoethanolamine + ddca  (cytosol)
   Genes: PLABR_RS11230

3. Lysophospholipase L1 (2-acylglycerophosphoethanolamine, n-C18:1) (periplasm), EC 3.1.1.5
   H2O + L-2-Lysophosphatidylethanolamine ⇌ H+ + Glycerophosphoethanolamine + octadecenoate  (cytosol)
   Genes: PLABR_RS11230

4. Lysophospholipase L2 (2-acylglycerophosphoethanolamine, n-C16:0), EC 3.1.1.5
   H2O + 2-Acyl-sn-glycero-3-phosphoethanolamine (n-C16:0) ⇌ H+ + Palmitate + Glycerophosphoethanolamine  (cytosol)
   Genes: PLABR_RS11230

5. Lysophospholipase L1 (2-acylglycerophosphotidate, n-C16:0) (periplasm), EC 3.1.1.5
   H2O + 1-hexadecanoyl-sn-glycerol 3-phosphate ⇌ 2 H+ + Glycerol-3-phosphate + Palmitate  (cytosol)
   Genes: PLABR_RS11230

6. Lysophospholipase L2 (2-acylglycerophosphotidate, n-C12:0), EC 3.1.1.5
   H2O + 2-dodecanoyl-sn-glycerol 3-phosphate ⇌ 2 H+ + Glycerol-3-phosphate + ddca  (cytosol)
   Genes: PLABR_RS11230

7. Lysophospholipase L1 (2-acylglycerophosphotidate, n-C12:0) (periplasm), EC 3.1.1.5
   H2O + 1-dodecanoyl-sn-glycerol 3-phosphate ⇌ H+ + Glycerol-3-phosphate + ddca  (cytosol)
   Genes: PLABR_RS11230

8. Lysophospholipase L2 (2-acylglycerophosphotidate, n-C18:1), EC 3.1.1.5
   H2O + 2-octadec-11-enoyl-sn-glycerol 3-phosphate ⇌ 2 H+ + Glycerol-3-phosphate + octadecenoate  (cytosol)
   Genes: PLABR_RS11230

9. Lysophospholipase L1 (2-acylglycerophosphotidate, n-C18:1) (periplasm), EC 3.1.1.5
   H2O + 1-octadec-11-enoyl-sn-glycerol 3-phosphate ⇌ 2 H+ + Glycerol-3-phosphate + octadecenoate  (cytosol)
   Genes: PLABR_RS11230

10. sn-Glycerol-3-phosphate:NADP+ 2-oxidoreductase, EC 1.1.1.94
   NADP + Glycerol-3-phosphate ⇌ NADPH + H+ + Glycerone-phosphate  (cytosol)
   Genes: PLABR_RS02990
   KEGG R00844

11. sn-Glycerol-3-phosphate:NAD+ 2-oxidoreductase, EC 1.1.1.8, 1.1.1.94
   NAD + Glycerol-3-phosphate ⇌ NADH + H+ + Glycerone-phosphate  (cytosol)
   Genes: PLABR_RS02990
   KEGG R00842

12. glycerol-3-phosphate acyltransferase (C18:0), EC 2.3.1.15
   H+ + Glycerol-3-phosphate + Octadecanoyl-ACP → ACP + 1-octadecanoyl-sn-glycerol 3-phosphate  (cytosol)
   Genes: PLABR_RS12620 and PLABR_RS22825

13. Lysophospholipase L1 (2-acylglycerophosphotidate, n-C18:0) (periplasm), EC 3.1.1.5
   H2O + 1-octadecanoyl-sn-glycerol 3-phosphate ⇌ H+ + Glycerol-3-phosphate + ocdca  (cytosol)
   Genes: PLABR_RS11230

14. Phosphatidylglycerol synthase (n-C16:0), EC 2.7.8.5
   Glycerol-3-phosphate + CDP-1,2-dihexadecanoylglycerol ⇌ CMP + Phosphatidylglycerophosphate dihexadecanoyl  (cytosol)
   Genes: PLABR_RS17240

15. phosphatidylglycerol phosphate phosphatase (n-C16:0), EC 3.1.3.27
   H2O + Phosphatidylglycerophosphate dihexadecanoyl → Phosphate + H+ + Phosphatidylglycerol dihexadecanoyl  (cytosol)
   Genes: PLABR_RS06325

16. Phosphatidylglycerol synthase (n-C18:1), EC 2.7.8.5
   Glycerol-3-phosphate + CDP-1,2-dioctadec-11-enoylglycerol ⇌ CMP + Phosphatidylglycerophosphate dioctadec-11-enoyl  (cytosol)
   Genes: PLABR_RS17240

17. phosphatidylglycerol phosphate phosphatase (n-C18:1), EC 3.1.3.27
   H2O + Phosphatidylglycerophosphate dioctadec-11-enoyl → Phosphate + H+ + Phosphatidylglycerol dioctadec-11-enoyl  (cytosol)
   Genes: PLABR_RS06325

18. Lysophospholipase L2 (2-acylglycerophosphotidate, n-C18:0), EC 3.1.1.5
   H2O + 2-octadecanoyl-sn-glycerol 3-phosphate ⇌ 2 H+ + Glycerol-3-phosphate + ocdca  (cytosol)
   Genes: PLABR_RS11230

19. Lysophospholipase L2 (2-acylglycerophosphotidate, n-C16:1), EC 3.1.1.5
   H2O + 2-hexadec-9-enoyl-sn-glycerol 3-phosphate ⇌ 2 H+ + Glycerol-3-phosphate + hexadecenoate  (cytosol)
   Genes: PLABR_RS11230

20. glycerol-3-phosphate acyltransferase (C12:0), EC 2.3.1.15
   Glycerol-3-phosphate + Dodecanoyl-ACP → ACP + 1-dodecanoyl-sn-glycerol 3-phosphate  (cytosol)
   Genes: PLABR_RS12620 and PLABR_RS22825

21. 1-tetradecanoyl-sn-glycerol 3-phosphate O-acyltransferase (n-C12:0), EC 2.3.1.51
   H+ + Dodecanoyl-ACP + 1-dodecanoyl-sn-glycerol 3-phosphate → ACP + 1,2-didodecanoyl-sn-glycerol 3-phosphate  (cytosol)
   Genes: PLABR_RS14115

22. CDP-diacylglycerol synthetase (n-C12:0), EC 2.7.7.41
   CTP + 1,2-didodecanoyl-sn-glycerol 3-phosphate ⇌ PPi + H+ + CDP-1,2-didodecanoylglycerol  (cytosol)
   Genes: PLABR_RS02430

23. Phosphatidylglycerol synthase (n-C12:0), EC 2.7.8.5
   Glycerol-3-phosphate + CDP-1,2-didodecanoylglycerol ⇌ CMP + Phosphatidylglycerophosphate didodecanoyl  (cytosol)
   Genes: PLABR_RS17240

24. phosphatidylglycerol phosphate phosphatase (n-C14:0), EC 3.1.3.27
   H2O + Phosphatidylglycerophosphate didodecanoyl → Phosphate + H+ + Phosphatidylglycerol didodecanoyl  (cytosol)
   Genes: PLABR_RS06325

25. diacylglycerol kinase (n-C12:0), EC 2.7.1.107
   ATP + 1,2-Diacyl-sn-glycerol didodecanoyl ⇌ ADP + 1,2-didodecanoyl-sn-glycerol 3-phosphate  (cytosol)
   Genes: PLABR_RS09205

26. Phosphatidylglycerol synthase (n-C18:0), EC 2.7.8.5
   Glycerol-3-phosphate + CDP-1,2-dioctadecanoylglycerol ⇌ CMP + Phosphatidylglycerophosphate dioctadecanoyl  (cytosol)
   Genes: PLABR_RS17240

27. phosphatidylglycerol phosphate phosphatase (n-C18:0), EC 3.1.3.27
   H2O + Phosphatidylglycerophosphate dioctadecanoyl → Phosphate + H+ + Phosphatidylglycerol dioctadecanoyl  (cytosol)
   Genes: PLABR_RS06325

28. Lysophospholipase L2 (2-acylglycerophosphotidate, n-C16:0), EC 3.1.1.5
   H2O + 2-hexadecanoyl-sn-glycerol 3-phosphate ⇌ 2 H+ + Glycerol-3-phosphate + Palmitate  (cytosol)
   Genes: PLABR_RS11230

29. glycerol-3-phosphate acyltransferase (C14:0), EC 2.3.1.15
   Glycerol-3-phosphate + Myristoyl-ACP → ACP + 1-tetradecanoyl-sn-glycerol 3-phosphate  (cytosol)
   Genes: PLABR_RS12620 and PLABR_RS22825

30. 1-tetradecanoyl-sn-glycerol 3-phosphate O-acyltransferase (n-C14:0), EC 2.3.1.51
   H+ + Myristoyl-ACP + 1-tetradecanoyl-sn-glycerol 3-phosphate → ACP + 1,2-ditetradecanoyl-sn-glycerol 3-phosphate  (cytosol)
   Genes: PLABR_RS14115

31. CDP-diacylglycerol synthetase (n-C14:0), EC 2.7.7.41
   CTP + 1,2-ditetradecanoyl-sn-glycerol 3-phosphate ⇌ PPi + H+ + CDP-1,2-ditetradecanoylglycerol  (cytosol)
   Genes: PLABR_RS02430

32. Phosphatidylglycerol synthase (n-C14:0), EC 2.7.8.5
   Glycerol-3-phosphate + CDP-1,2-ditetradecanoylglycerol ⇌ CMP + Phosphatidylglycerophosphate ditetradecanoyl  (cytosol)
   Genes: PLABR_RS17240

33. phosphatidylglycerol phosphate phosphatase (n-C14:0), EC 3.1.3.27
   H2O + Phosphatidylglycerophosphate ditetradecanoyl → Phosphate + H+ + Phosphatidylglycerol ditetradecanoyl  (cytosol)
   Genes: PLABR_RS06325

34. diacylglycerol kinase (n-C14:0), EC 2.7.1.107
   ATP + 1,2-Diacyl-sn-glycerol ditetradecanoyl ⇌ ADP + 1,2-ditetradecanoyl-sn-glycerol 3-phosphate  (cytosol)
   Genes: PLABR_RS09205

35. Lysophospholipase L1 (2-acylglycerophosphotidate, n-C14:0) (periplasm), EC 3.1.1.5
   H2O + 1-tetradecanoyl-sn-glycerol 3-phosphate ⇌ H+ + Glycerol-3-phosphate + Myristic acid  (cytosol)
   Genes: PLABR_RS11230

36. glycerol-3-phosphate acyltransferase (C18:1), EC 2.3.1.15
   2 H+ + Glycerol-3-phosphate + Octadecenoyl-ACP → ACP + 1-octadec-11-enoyl-sn-glycerol 3-phosphate  (cytosol)
   Genes: PLABR_RS12620 and PLABR_RS22825

37. 1-octadec-7-enoyl-sn-glycerol 3-phosphate O-acyltransferase (n-C18:1), EC 2.3.1.51
   H+ + Octadecenoyl-ACP + 1-octadec-11-enoyl-sn-glycerol 3-phosphate → ACP + 1,2-dioctadec-11-enoyl-sn-glycerol 3-phosphate  (cytosol)
   Genes: PLABR_RS14115

38. diacylglycerol kinase (n-C18:1), EC 2.7.1.107
   ATP + 1,2-Diacyl-sn-glycerol dioctadec-11-enoyl ⇌ ADP + 1,2-dioctadec-11-enoyl-sn-glycerol 3-phosphate  (cytosol)
   Genes: PLABR_RS09205

39. CDP-diacylglycerol synthetase (n-C18:1), EC 2.7.7.41
   CTP + 1,2-dioctadec-11-enoyl-sn-glycerol 3-phosphate ⇌ PPi + H+ + CDP-1,2-dioctadec-11-enoylglycerol  (cytosol)
   Genes: PLABR_RS02430

40. Phosphatidylglycerol synthase (n-C14:1), EC 2.7.8.5
   Glycerol-3-phosphate + CDP-1,2-ditetradec-7-enoylglycerol ⇌ CMP + Phosphatidylglycerophosphate ditetradec-7-enoyl  (cytosol)
   Genes: PLABR_RS17240

41. phosphatidylglycerol phosphate phosphatase (n-C14:1), EC 3.1.3.27
   H2O + Phosphatidylglycerophosphate ditetradec-7-enoyl → Phosphate + H+ + Phosphatidylglycerol ditetradec-7-enoyl  (cytosol)
   Genes: PLABR_RS06325

42. sn-Glycero-3-phosphoethanolamine glycerophosphohydrolase, EC 3.1.4.2, 3.1.4.46
   H2O + Glycerophosphoethanolamine ⇌ H+ + Glycerol-3-phosphate + Aminoethanol  (cytosol)
   Genes: PLABR_RS15960
   KEGG R01470

43. Lysophospholipase L2 (2-acylglycerophosphotidate, n-C14:0), EC 3.1.1.5
   H2O + 2-tetradecanoyl-sn-glycerol 3-phosphate ⇌ 2 H+ + Glycerol-3-phosphate + Myristic acid  (cytosol)
   Genes: PLABR_RS11230

44. glycerol-3-phosphate acyltransferase (C14:1), EC 2.3.1.15
   2 H+ + Glycerol-3-phosphate + Tetradecenoyl-ACP → ACP + 1-tetradec-7-enoyl-sn-glycerol 3-phosphate  (cytosol)
   Genes: PLABR_RS12620 and PLABR_RS22825

45. Lysophospholipase L1 (2-acylglycerophosphotidate, n-C14:1) (periplasm), EC 3.1.1.5
   H2O + 1-tetradec-7-enoyl-sn-glycerol 3-phosphate → 2 H+ + Glycerol-3-phosphate + tetradecenoate  (cytosol)
   Genes: PLABR_RS11230

46. glycerol-3-phosphate acyltransferase (C16:1), EC 2.3.1.15
   2 H+ + Glycerol-3-phosphate + Hexadecenoyl-ACP → ACP + 1-hexadec-9-enoyl-sn-glycerol 3-phosphate  (cytosol)
   Genes: PLABR_RS12620 and PLABR_RS22825

47. 1-hexadec-7-enoyl-sn-glycerol 3-phosphate O-acyltransferase (n-C16:1), EC 2.3.1.51
   H+ + Hexadecenoyl-ACP + 1-hexadec-9-enoyl-sn-glycerol 3-phosphate → ACP + 1,2-dihexadec-9-enoyl-sn-glycerol 3-phosphate  (cytosol)
   Genes: PLABR_RS14115

48. CDP-diacylglycerol synthetase (n-C16:1), EC 2.7.7.41
   CTP + 1,2-dihexadec-9-enoyl-sn-glycerol 3-phosphate ⇌ PPi + H+ + CDP-1,2-dihexadec-9-enoylglycerol  (cytosol)
   Genes: PLABR_RS02430

49. Phosphatidylglycerol synthase (n-C16:1), EC 2.7.8.5
   Glycerol-3-phosphate + CDP-1,2-dihexadec-9-enoylglycerol ⇌ CMP + Phosphatidylglycerophosphate dihexadec-9-enoyl  (cytosol)
   Genes: PLABR_RS17240

50. phosphatidylglycerol phosphate phosphatase (n-C16:1), EC 3.1.3.27
   H2O + Phosphatidylglycerophosphate dihexadec-9-enoyl → Phosphate + H+ + Phosphatidylglycerol dihexadec-9-enoyl  (cytosol)
   Genes: PLABR_RS06325

51. diacylglycerol kinase (n-C16:1), EC 2.7.1.107
   ATP + 1,2-Diacyl-sn-glycerol dihexadec-9-enoyl ⇌ ADP + 1,2-dihexadec-9-enoyl-sn-glycerol 3-phosphate  (cytosol)
   Genes: PLABR_RS09205

52. Lysophospholipase L1 (2-acylglycerophosphotidate, n-C16:1) (periplasm), EC 3.1.1.5
   H2O + 1-hexadec-9-enoyl-sn-glycerol 3-phosphate ⇌ 2 H+ + Glycerol-3-phosphate + hexadecenoate  (cytosol)
   Genes: PLABR_RS11230

53. glycerol-3-phosphate acyltransferase (C16:0), EC 2.3.1.15
   2 H+ + Glycerol-3-phosphate + Palmitoyl-ACP → ACP + 1-hexadecanoyl-sn-glycerol 3-phosphate  (cytosol)
   Genes: PLABR_RS12620 and PLABR_RS22825

54. 1-hexadecanoyl-sn-glycerol 3-phosphate O-acyltransferase (n-C16:0), EC 2.3.1.51
   H+ + Palmitoyl-ACP + 1-hexadecanoyl-sn-glycerol 3-phosphate → ACP + 1,2-dihexadecanoyl-sn-glycerol 3-phosphate  (cytosol)
   Genes: PLABR_RS14115

55. diacylglycerol kinase (n-C16:0), EC 2.7.1.107
   ATP + 1,2-Diacyl-sn-glycerol dihexadecanoyl ⇌ ADP + 1,2-dihexadecanoyl-sn-glycerol 3-phosphate  (cytosol)
   Genes: PLABR_RS09205

56. CDP-diacylglycerol synthetase (n-C16:0), EC 2.7.7.41
   CTP + 1,2-dihexadecanoyl-sn-glycerol 3-phosphate ⇌ PPi + H+ + CDP-1,2-dihexadecanoylglycerol  (cytosol)
   Genes: PLABR_RS02430

57. Lysophospholipase L1 (2-acylglycerophosphoglycerol, n-C16:1) (periplasm), EC 3.1.1.5
   H2O + 1-Acyl-sn-glycero-3-phosphoglycerol hexadec-9-enoyl ⇌ H+ + Glycerophosphoglycerol + hexadecenoate  (cytosol)
   Genes: PLABR_RS11230

58. Glycerophosphodiester phosphodiesterase (Glycerophosphoglycerol), EC 3.1.4.46
   H2O + Glycerophosphoglycerol → H+ + Glycerol-3-phosphate + Glycerol  (cytosol)
   Genes: PLABR_RS15960

59. Lysophospholipase L2 (2-acylglycerophosphoglycerol, n-C12:0), EC 3.1.1.5
   H2O + 2-Acyl-sn-glycero-3-phosphoglycerol dodecanoyl ⇌ H+ + ddca + Glycerophosphoglycerol  (cytosol)
   Genes: PLABR_RS11230

60. Lysophospholipase L1 (2-acylglycerophosphoethanolamine, n-C12:0) (periplasm), EC 3.1.1.5
   H2O + 1-Acyl-sn-glycero-3-phosphoethanolamine dodecanoyl ⇌ H+ + Glycerophosphoethanolamine + ddca  (cytosol)
   Genes: PLABR_RS11230

61. Lysophospholipase L2 (2-acylglycerophosphoethanolamine, n-C18:1), EC 3.1.1.5
   H2O + 2-Acyl-sn-glycero-3-phosphoethanolamine octadec-11-enoyl ⇌ H+ + Glycerophosphoethanolamine + octadecenoate  (cytosol)
   Genes: PLABR_RS11230

62. Lysophospholipase L2 (2-acylglycerophosphoethanolamine, n-C14:0), EC 3.1.1.5
   H2O + 2-Acyl-sn-glycero-3-phosphoethanolamine tetradecanoyl ⇌ H+ + Glycerophosphoethanolamine + Myristic acid  (cytosol)
   Genes: PLABR_RS11230

63. Lysophospholipase L2 (2-acylglycerophosphoethanolamine, n-C18:0), EC 3.1.1.5
   H2O + 2-Acyl-sn-glycero-3-phosphoethanolamine (n-C18:0) ⇌ H+ + Glycerophosphoethanolamine + ocdca  (cytosol)
   Genes: PLABR_RS11230

64. Lysophospholipase L1 (2-acylglycerophosphoethanolamine, n-C14:0) (periplasm), EC 3.1.1.5
   H2O + 1-Acyl-sn-glycero-3-phosphoethanolamine tetradecanoyl ⇌ H+ + Glycerophosphoethanolamine + Myristic acid  (cytosol)
   Genes: PLABR_RS11230

65. Lysophospholipase L1 (2-acylglycerophosphoethanolamine, n-C16:0) (periplasm), EC 3.1.1.5
   H2O + 1-Acyl-sn-glycero-3-phosphoethanolamine hexadecanoyl ⇌ H+ + Palmitate + Glycerophosphoethanolamine  (cytosol)
   Genes: PLABR_RS11230

66. Lysophospholipase L1 (2-acylglycerophosphoglycerol, n-C16:0) (periplasm), EC 3.1.1.5
   H2O + 1-Acyl-sn-glycero-3-phosphoglycerol hexadecanoyl ⇌ H+ + Palmitate + Glycerophosphoglycerol  (cytosol)
   Genes: PLABR_RS11230

67. Lysophospholipase L2 (2-acylglycerophosphoglycerol, n-C16:0), EC 3.1.1.5
   H2O + 2-Acyl-sn-glycero-3-phosphoglycerol hexadecanoyl ⇌ H+ + Palmitate + Glycerophosphoglycerol  (cytosol)
   Genes: PLABR_RS11230

68. Lysophospholipase L1 (2-acylglycerophosphoglycerol, n-C18:0) (periplasm), EC 3.1.1.5
   H2O + 1-Acyl-sn-glycero-3-phosphoglycerol octadecanoyl ⇌ H+ + ocdca + Glycerophosphoglycerol  (cytosol)
   Genes: PLABR_RS11230

69. Lysophospholipase L2 (2-acylglycerophosphoglycerol, n-C18:0), EC 3.1.1.5
   H2O + 2-Acyl-sn-glycero-3-phosphoglycerol octadecanoyl ⇌ H+ + ocdca + Glycerophosphoglycerol  (cytosol)
   Genes: PLABR_RS11230

70. Phospholipase A2 (phosphatidylethanolamine, n-C18:0) (periplasm), EC 3.1.1.4
   3 H+ + ocdca + L-2-Lysophosphatidylethanolamine → H2O + phosphatidylethanolamine dioctadecanoyl  (cytosol)

71. Lysophospholipase L1 (2-acylglycerophosphoglycerol, n-C14:1) (periplasm), EC 3.1.1.5
   H2O + 1-Acyl-sn-glycero-3-phosphoglycerol tetradec-7-enoyl ⇌ H+ + Glycerophosphoglycerol + tetradecenoate  (cytosol)
   Genes: PLABR_RS11230

72. Lysophospholipase L2 (2-acylglycerophosphoglycerol, n-C14:0), EC 3.1.1.5
   H2O + 2-Acyl-sn-glycero-3-phosphoglycerol tetradecanoyl ⇌ H+ + Glycerophosphoglycerol + Myristic acid  (cytosol)
   Genes: PLABR_RS11230

73. Lysophospholipase L2 (2-acylglycerophosphoglycerol, n-C18:1), EC 3.1.1.5
   H2O + 2-Acyl-sn-glycero-3-phosphoglycerol octadec-11-enoyl ⇌ H+ + Glycerophosphoglycerol + octadecenoate  (cytosol)
   Genes: PLABR_RS11230

74. Lysophospholipase L1 (2-acylglycerophosphoglycerol, n-C12:0) (periplasm), EC 3.1.1.5
   H2O + 1-Acyl-sn-glycero-3-phosphoglycerol dodecanoyl ⇌ H+ + ddca + Glycerophosphoglycerol  (cytosol)
   Genes: PLABR_RS11230

75. Lysophospholipase L1 (2-acylglycerophosphoglycerol, n-C14:0) (periplasm), EC 3.1.1.5
   H2O + 1-Acyl-sn-glycero-3-phosphoglycerol tetradecanoyl ⇌ H+ + Glycerophosphoglycerol + Myristic acid  (cytosol)
   Genes: PLABR_RS11230

76. Lysophospholipase L1 (2-acylglycerophosphoglycerol, n-C18:1) (periplasm), EC 3.1.1.5
   H2O + 1-Acyl-sn-glycero-3-phosphoglycerol octadec-11-enoyl ⇌ H+ + Glycerophosphoglycerol + octadecenoate  (cytosol)
   Genes: PLABR_RS11230

77. Lysophospholipase L2 (2-acylglycerophosphoglycerol, n-C16:1), EC 3.1.1.5
   H2O + 2-Acyl-sn-glycero-3-phosphoglycerol hexadec-9-enoyl ⇌ H+ + Glycerophosphoglycerol + hexadecenoate  (cytosol)
   Genes: PLABR_RS11230

78. Lysophospholipase L2 (2-acylglycerophosphoethanolamine, n-C16:1), EC 3.1.1.5
   H2O + 2-Acyl-sn-glycero-3-phosphoethanolamine hexadec-9-enoyl ⇌ H+ + Glycerophosphoethanolamine + hexadecenoate  (cytosol)
   Genes: PLABR_RS11230

79. Lysophospholipase L1 (2-acylglycerophosphoethanolamine, n-C14:1) (periplasm), EC 3.1.1.5
   H2O + 1-Acyl-sn-glycero-3-phosphoethanolamine tetradec-7-enoyl ⇌ H+ + Glycerophosphoethanolamine + tetradecenoate  (cytosol)
   Genes: PLABR_RS11230

80. 1-tetradec-7-enoyl-sn-glycerol 3-phosphate O-acyltransferase (n-C14:1), EC 2.3.1.51
   H+ + Tetradecenoyl-ACP + 1-tetradec-7-enoyl-sn-glycerol 3-phosphate → ACP + 1,2-ditetradec-7-enoyl-sn-glycerol 3-phosphate  (cytosol)
   Genes: PLABR_RS14115

81. diacylglycerol kinase (n-C14:1), EC 2.7.1.107
   ATP + 1,2-Diacyl-sn-glycerol ditetradec-7-enoyl ⇌ ADP + 1,2-ditetradec-7-enoyl-sn-glycerol 3-phosphate  (cytosol)
   Genes: PLABR_RS09205

82. CDP-diacylglycerol synthetase (n-C14:1), EC 2.7.7.41
   CTP + 1,2-ditetradec-7-enoyl-sn-glycerol 3-phosphate ⇌ PPi + H+ + CDP-1,2-ditetradec-7-enoylglycerol  (cytosol)
   Genes: PLABR_RS02430

83. 1-octadecanoyl-sn-glycerol 3-phosphate O-acyltransferase (n-C18:0), EC 2.3.1.51
   2 H+ + Octadecanoyl-ACP + 1-octadecanoyl-sn-glycerol 3-phosphate → ACP + 1,2-dioctadecanoyl-sn-glycerol 3-phosphate  (cytosol)
   Genes: PLABR_RS14115

84. CDP-diacylglycerol synthetase (n-C18:0), EC 2.7.7.41
   CTP + 1,2-dioctadecanoyl-sn-glycerol 3-phosphate ⇌ PPi + H+ + CDP-1,2-dioctadecanoylglycerol  (cytosol)
   Genes: PLABR_RS02430

85. Phosphatidylserine syntase (n-C18:0), EC 2.7.8.8
   L-Serine + CDP-1,2-dioctadecanoylglycerol → CMP + 2 H+ + phosphatidylserine dioctadecanoyl  (cytosol)

86. Phosphatidylserine decarboxylase (n-C18:0), EC 4.1.1.65
   2 H+ + phosphatidylserine dioctadecanoyl → CO2 + phosphatidylethanolamine dioctadecanoyl  (cytosol)

87. diacylglycerol kinase (n-C18:0), EC 2.7.1.107
   ATP + 1,2-Diacyl-sn-glycerol dioctadecanoyl ⇌ ADP + 1,2-dioctadecanoyl-sn-glycerol 3-phosphate  (cytosol)
   Genes: PLABR_RS09205

88. sn-Glycero-3-phosphocholine glycerophosphohydrolase, EC 3.1.4.2, 3.1.4.46
   H2O + Glycerophosphocholine → H+ + Glycerol-3-phosphate + Choline  (cytosol)
   Genes: PLABR_RS15960
   KEGG R01030

89. Lysophospholipase L2 (2-acylglycerophosphoglycerol, n-C14:1), EC 3.1.1.5
   H2O + 2-Acyl-sn-glycero-3-phosphoglycerol tetradec-7-enoyl → H+ + Glycerophosphoglycerol + tetradecenoate  (cytosol)
   Genes: PLABR_RS11230

90. Lysophospholipase L2 (2-acylglycerophosphoethanolamine, n-C14:1), EC 3.1.1.5
   H2O + 2-Acyl-sn-glycero-3-phosphoethanolamine tetradec-7-enoyl → H+ + Glycerophosphoethanolamine + tetradecenoate  (cytosol)
   Genes: PLABR_RS11230

91. Lysophospholipase L1 (2-acylglycerophosphoethanolamine, n-C18:0) (periplasm), EC 3.1.1.5
   H2O + H+ + L-2-Lysophosphatidylethanolamine → Glycerophosphoethanolamine + ocdca  (cytosol)
   Genes: PLABR_RS11230

92. Lysophospholipase L2 (2-acylglycerophosphotidate, n-C14:1), EC 3.1.1.5
   H2O + 2-tetradec-7-enoyl-sn-glycerol 3-phosphate → 2 H+ + Glycerol-3-phosphate + tetradecenoate  (cytosol)
   Genes: PLABR_RS11230

Genes: PLABR_RS11230, PLABR_RS14115, PLABR_RS09205, PLABR_RS02430, PLABR_RS15960, PLABR_RS06325, PLABR_RS02990, PLABR_RS12620, PLABR_RS22825, PLABR_RS17240

Subsystem: Glycerophospholipid metabolism